One subsystem of Path2Models BMID000000142324, a genome-scale metabolic model of Borrelia garinii BgVir: 10 reactions and 8 genes.
The model assigns no subsystems; reactions are grouped by the KEGG pathway of their KEGG reaction, so a group may be only a fragment of its pathway. Arrows are two-way because the pipeline did not curate directions.

reaction | equation | compartment | EC | gene rule | PMID
D-fructose-1,6-bisphosphate D-glyceraldehyde-3-phosphate-lyase (glycerone-phosphate-forming) | D-fructofuranose 1,6-bisphosphate(4-) <=> D-glyceraldehyde 3-phosphate + glycerone phosphate | intracellular | 4.1.2.13 | fbaA | -
D-glyceraldehyde-3-phosphate aldose-ketose-isomerase | glycerone phosphate <=> D-glyceraldehyde 3-phosphate | intracellular | 5.3.1.1 | tpiA | -
D-Fructose 1-phosphate D-glyceraldehyde-3-phosphate-lyase | D-glyceraldehyde + glycerone phosphate <=> D-fructofuranose 1-phosphate(2-) | intracellular | 4.1.2.13 | fbaA | -
Protein-N(pai)-phosphohistidine:sugar N(pai)-phosphotransferase | 2 H(+) + Protein histidine + D-fructofuranose 1-phosphate(2-) <=> beta-D-fructofuranose + Protein N(pi)-phospho-L-histidine | intracellular | 2.7.1.69 | KK9_RS04740 or KK9_RS03140 | -
ATP:D-fructose 1-phosphotransferase | H(+) + ADP + D-fructofuranose 1-phosphate(2-) <=> beta-D-fructofuranose + ATP | intracellular | 2.7.1.3 | KK9_RS04740 or KK9_RS03140 | -
ATP:D-fructose-1-phosphate 6-phosphotransferase | H(+) + D-fructofuranose 1,6-bisphosphate(4-) + ADP <=> ATP + D-fructofuranose 1-phosphate(2-) | intracellular | 2.7.1.56 | pfkB | -
ATP:D-fructose-6-phosphate 1-phosphotransferase | H(+) + D-fructofuranose 1,6-bisphosphate(4-) + ADP <=> ATP + beta-D-fructofuranose 6-phosphate(2-) | intracellular | 2.7.1.11 | KK9_RS03635 | -
D-mannose-6-phosphate aldose-ketose-isomerase | beta-D-fructofuranose 6-phosphate(2-) <=> D-mannopyranose 6-phosphate(2-) | intracellular | 5.3.1.8 | manA | -
diphosphate:D-fructose-6-phosphate 1-phosphotransferase | H(+) + D-fructofuranose 1,6-bisphosphate(4-) + phosphate <=> diphosphate(3-) + beta-D-fructofuranose 6-phosphate(2-) | intracellular | 2.7.1.90 | KK9_RS00100 or KK9_RS03635 | -
D-Fructose-1,6-bisphosphate 1-phosphohydrolase | H2O + D-fructofuranose 1,6-bisphosphate(4-) <=> beta-D-fructofuranose 6-phosphate(2-) + phosphate | intracellular | 3.1.3.11 | KK9_RS03635 | -

Subsystem: Fructose and mannose metabolism